Exchange/demand reaction in Escherichia coli O104 H4 str 11 4632 C1
Subsystem of AGORA2 Escherichia coli O104 H4 str 11 4632 C1, a genome-scale metabolic model of Escherichia coli O104 H4 str 11 4632 C1, version 2.01. It holds 582 reactions and 115 genes.

1. Demand for ATP, Cytosolic (DM_atp_c_)
   ATP + H2O → ADP + H+ + phosphate  (cytosol)

2. DNA replication (dreplication)
   → DNA replication  (cytosol)
   Genes: unknown genes and EUKG_RS10900 and unknown gene and (WP_001281210.1 or EUKG_RS04470) and EUKG_RS20460 and (EUKG_RS20820 or WP_000059111.1) and unknown gene and EUKG_RS09880 and EUKG_RS24505 and EUKG_RS14845 and unknown gene and EUKG_RS20825 and EUKG_RS24545 and (WP_000918827.1 or WP_001260358.1 or EUKG_RS24335 or WP_001141540.1 or EUKG_RS15785) and EUKG_RS03500 and EUKG_RS16310 and unknown gene and (EUKG_RS20835 or WP_000072067.1) and EUKG_RS14115 and unknown gene and EUKG_RS19645 and (EUKG_RS00365 or WP_001276120.1 or EUKG_RS19010)

3. Protein biosynthesis (pbiosynthesis)
   → Protein biosynthesis  (cytosol)
   Genes: EUKG_RS06280 and EUKG_RS12620 and EUKG_RS21420 and EUKG_RS23840 and EUKG_RS23150 and EUKG_RS18160 and EUKG_RS10950 and EUKG_RS23100 and EUKG_RS16290 and EUKG_RS02545 and EUKG_RS19400 and EUKG_RS23170 and EUKG_RS23200 and EUKG_RS23195 and EUKG_RS22855 and EUKG_RS23175 and EUKG_RS23140 and EUKG_RS17070 and EUKG_RS07425 and EUKG_RS21425 and EUKG_RS23735 and EUKG_RS23130 and EUKG_RS23115 and EUKG_RS23105 and EUKG_RS07415 and (EUKG_RS23210 or EUKG_RS15675) and EUKG_RS23540 and EUKG_RS24340 and EUKG_RS23155 and EUKG_RS23740 and EUKG_RS03560 and EUKG_RS23135 and EUKG_RS23160 and EUKG_RS23165 and EUKG_RS23215 and EUKG_RS16385 and EUKG_RS23070 and EUKG_RS23190 and unknown gene and EUKG_RS23225 and EUKG_RS23185 and EUKG_RS07410 and EUKG_RS23220 and EUKG_RS23125 and EUKG_RS23145 and (EUKG_RS18680 or EUKG_RS01225) and EUKG_RS18170 and EUKG_RS21815 and EUKG_RS23180 and EUKG_RS07405 and EUKG_RS23120 and EUKG_RS23110 and EUKG_RS14575 and EUKG_RS12430 and EUKG_RS07420 and (EUKG_RS15670 or EUKG_RS19640) and EUKG_RS14105 and EUKG_RS20815 and EUKG_RS23065 and EUKG_RS06655 and unknown gene and EUKG_RS21810 and EUKG_RS02250 and EUKG_RS17080 and unknown gene and EUKG_RS08050 and EUKG_RS23535 and unknown gene and EUKG_RS23235 and EUKG_RS18155 and EUKG_RS02560 and EUKG_RS19395 and EUKG_RS03010 and EUKG_RS19405 and EUKG_RS05020 and (WP_000004454.1 or EUKG_RS23270) and EUKG_RS17900

4. RNA transcription (rtranscription)
   → RNA transcription  (cytosol)
   Genes: EUKG_RS19390 and (WP_000437371.1 or EUKG_RS24330) and EUKG_RS02555 and EUKG_RS04040 and EUKG_RS23230 and EUKG_RS24385 and (WP_001031057.1 or EUKG_RS23820) and (EUKG_RS20810 or WP_000239730.1) and EUKG_RS19385 and unknown genes and EUKG_RS02745 and unknown gene

Boundary reactions, cytosol, leaves the system: 4-Hydroxy-benzyl alcohol; 5-deoxyribose; 5-Methylthio-D-ribose; S-Adenosyl-4-methylthio-2-oxobutanoate; glycolaldehyde; Hydroquinone; Sodium; Biotin; 5-Deoxyadenosine; glycine betaine; KDO(2)-lipid IV(A) with laurate; [ThiS protein].

Boundary reactions, cytosol, both ways: 4,5-dihydroxy-2,3-pentanedione; Produced biomass; 5,6-Dimethylbenzimidazole; Sulfur; Thiocarboxy-[ThiS protein].

Boundary reactions, extracellular space, both ways: 1,5-Diaminopentane; 1-hydroxy S-ibuprofen; 1-hydroxy S-ibuprofen-glucuronide; 1-OH-midazolam-glucuronide; 1-OH-midazolam; 2-Dehydro-3-deoxy-D-gluconate; 2-Demethylmenaquinone 8; 2-hydroxy-atorvastatin-acid / ortho-hydroxy-atorvastatin acid; 2-hydroxy-atorvastatin-acyl-glucuronide; 2-hydroxy-atorvastatin-lactone / ortho-hydroxy-atorvastatin lactone; 2-hydroxy-atorvastatin-lactone-glucuronide; 2-hydroxy-S-ibuprofen; 2-hydroxy S-ibuprofen-glucuronide; 2-Oxobutanoate; 2-Hydroxycarbamazepine; 2-Hydroxy Carbamazepine Glucuronide; 2-Hydroxymetronidazole; 2-Hydroxymetronidazole Glucuronide; L-dopa; 3-hydroxy S-ibuprofen; 3-hydroxy S-ibuprofen-glucuronide; 3-methoxy-acetaminophen; 3-Hydroxycarbamazepine; 3-Hydroxy Carbamazepine Glucuronide; 3-Hydroxydesloratadine; 3-Hydroxydesloratadine Glucuronide; 3-Hydroxy N-Desethylamiodarone (3-Hydroxy_MDEA) (M8); 3-Hydroxy N-Desethylamiodarone Glucuronide (3-Hydroxy_MDEA_Glc) (M15); 3-Hydroxymorphinan; 3-Hydroxymorphinan O-Glucuronide; 4-Aminobutanoate; 4-Aminobenzoate; 4-Dehydroxytempol; 4-Dehydroxytempol 1-O-Glucuronide; 4-OH-midazolam-glucuronide; (4-hydroxyphenyl)acetaldehyde; 4-Hydroxydiclofenac; 4-Hydroxydiclofenac Glucuronide; 4-Hydroxybenzyl Ketoprofen; 4-Hydroxybenzyl Ketoprofen Glucuronide; 4-Hydroxy Levamisole (M1); 4-Hydroxy Levamisole Glucuronide; 4-Hydroxymethamphetamine; 4-Hydroxymethamphetamine Glucuronide; 4-Hydroxypropanolol; 4-Hydroxypropranolol Glucuronide; 4-Hydroxytriazolam; 4-Hydroxy Triazolam Glucuronide; 4-Hydroxyvoriconazole; 4-Hydroxyvoriconazole Glucuronide; 4-OH-midazolam; 5-Aminosalicylic Acid (Mesalamine); 5-Fluorouracil; 5-Methyltetrahydrofolate; 5-Hydroxy-Sulfapyridine; 5-Hydroxy-Sulfapyridine-O-Glucuronide; 5-hydroxy-fluvastatin; 5-hydroxy-fluvastatin-glucuronide; 6-beta-OH-gliclazide; 6-beta-OH-gliclazide-glucuronide; 6-hydroxy-fluvastatin; 6-hydroxy-fluvastatin-glucuronide; 7-Aminoclonazepam; 7-beta-OH-gliclazide; 7-beta-OH-gliclazide-glucuronide; 7-Dehydrochenodeoxycholate; 3alpha,12alpha-Dihydroxy-7-oxo-5beta-cholanate; 7-hydroxy-Efavirenz; 7-hydroxy-Efavirenz Glucuronide; 8,14-Dihydroxyefavirenz; 8,14-Dihydroxyefavirenz Glucuronide; 8-hydroxy-Efavirenz; 8-hydroxy-Efavirenz Glucuronide; chenodeoxycholate; L-cysteate(1-); N-Hydroxylated Phenacetin; N-Hydroxylated Phenacetin Glucuronide; R-6-Hydroxywarfarin; R-6-Hydroxywarfarin Glucuronate; R-7-Hydroxywarfarin; R-7-Hydroxy Warfarin Glucuronate; R-8-Hydroxywarfarin; R-8-Hydroxywarfarin Glucuronate; S-4-Hydroxywarfarin; S-4-Hydroxywarfarin Glucuronate; S-6-Hydroxywarfarin; S-6-Hydroxywarfarin Glucuronate; Acetate; N-Acetyl-5-Aminosalicylic Acid; Acetyl 4-Aminobenzoylglycine; Acetyl 4-Aminobenzoylglycine Glucuronide; Acetaldehyde; N-acetyl-D-glucosamine; N-Acetylisoniazid; acetaminophen/ paracetamol; Acetaminophen Glucuronide; Acetaminophen glucuronide; Adenosine; Adenosylcobalamin; 2-Oxoglutarate; D-alanine; L-alanine; L-alanyl-L-aspartate; L-alanyl-L-glutamine; L-alanyl-L-glutamate; L-alanylglycine; L-alanyl-L-histidine; L-alanyl-L-leucine; L-alanyl-L-threonine; Allantoin; 4-Hydroxyalprazolam; 4-Hydroxyalprazolam Glucuronide; Alpha-Hydroxyalprazolam; Alpha-Hydroxyalprazolam Glucuronide; Desmethylalfentanil (AM14); Desmethylalfentanil Glucuronide (AM14 Glucuronide); AM1c (cyclosporine); AM1c-glucuronide (cyclosporine); N-(4-Hydroxyphenyl)Propanamide (AM5); N-(4-Hydroxyphenyl)Propanamide Glucuronide (AM5 Glucuronide); Desmethylnoralfentanil (AM6); Desmethylnoralfentanil Glucuronide (AM6 Glucuronide); Amiodarone; Carboxylamiodarone (M12); Carboxylamiodarone Glucuronide (M19); Amiodarone Glucuronide (M16); 4-Aminobenzoylglycine; 4-Aminobenzoylglycine Glucuronide; Oxidation Product Of M3 M6; Amantadine M6 Glucuronide; 7-Amino Nitrozepam; L-arabinose; Arbutin; L-arginine; L-asparagine; arsenite; arsenate; L-aspartate; atorvastatin-acid; atorvastatin-acyl-glucuronide / G2; atorvastatin-ether-glucuronide -G1; atorvastatin-lactone; atorvastatin-lactone-ether-glucuronide / G3; (Bis-(P-Hydroxyphenyl)-Pyridyl-2-Methane; Bis-(P-Hydroxy-Phenyl)-Pyridyl-2-Methane Glucuronide; BILR 355; BILR M10; BILR M12; BILR M14; BILR M15.

Boundary reactions, extracellular space, both ways: BILR M16; BILR M7; Bosentan; Bosentan Glucuronide; Biotin; butanesulfonate; benzoate; Benzoic Acid Glucuronide; Benzamide; calcium(2+); S-carboxy ibuprofen; S-carboxy ibuprofen glucuronide; Cob(I)alamin; Cob(II)alamin; Carbamazepine; Carbamazepine Glucuronide; Cadmium; CD6168; CD6168 Glucuronide; cellobiose; L-cysteinylglycine; Chloramphenicol; Chloramphenicol 3-Glucuronide; Choline; Cholate; Citrate; Chloride; Celecoxib; Carboxycelecoxib; Carboxycelecoxib Glucuronide; Celecoxib Glucuronide; Clopidogrel Carboxylic Acid; Clopidogrel Acyl-Beta-D-Glucuronide; Carbon dioxide; Co2+; L-Carnitine; cerivastatin-M1; cerivastatin-M23; cytosine; crotonobetaine; Cu2+; cerivastatin-M1-glucuronide; cerivastatin-M23-glucuronide; Cyanate; Cytidine; Clonazepam; Deaminated Amiodarone (M5); Deaminated Amiodarone Glucuronide (M14); 2-deoxyadenosine; Diclofenac; Diclofenac Acyl Glucuronide; deoxycholic acid; Deoxycytidine; Di-N-Desethylamiodarone (DDEA); Di-N-Desethylamiodarone Glucuronide Conjugate (DDEA_Glc); Desmethylastemizole; Desmethylastemozole Glucuronide; Gemcitabine; 2,2-Difluorodeoxyuridine; glycochenodeoxycholate; Deoxyguanosine; 5,6-Dihydro-5-fluorouracil; 2,3-dihydroxicinnamic acid; 3-(2,3-Dihydroxyphenyl)propanoate; Digoxin; Digoxin 16-Glucuronide; Deoxyinosine; Deleobuvir; Deleobuvir Glucuronide; Dimethylamine; Dimethyl sulfide; Dimethyl sulfoxide; 5-O-Desmethyl Donepezil; 6-O-Desmethyldonepezil; Donepezil Metabolite M11; Donepezil Metabolite M12; Donepezil Metabolite M13; Donepezil Metabolite M14; Donepezil Metabolite M9; Etravarine Dihydroxylated (M4, M5, M6); Etravarine Dihydroxylated Glucuronide; Dihydroxyvoriconazole; Dihydroxyvoriconazole Glucuronide; Dopamine; 2-deoxy-D-ribose; Deoxyuridine; Dextrorphan; Dextrorphan O-Glucuronide; Efavirenz; Efavirenz Glucuronide; Eltrombopag; Eltrombopag Glucuronide (M2); Eltrombopag M3 (Glucuronide Conjugate); Eltrombopag M4 (Glucuronide Conjugate); Estradiol c; 17beta-estradiol 3-glucosiduronic acid; Estriol c; 16-Glucuronide-estriol; Estrone cytosol; estrone 3-glucosiduronic acid; Ethanolamine; ethanesulfonate; Ethanol; Ezetimibe; Ezetimibe Glucuronide; formaldehyde; 5-Fluorocytosine; Fe2+; Fe3+; Ferrichrome; Folate; Formate; D-Fructose; D-Fructuronate; L-Fucose 1-phosphate; Fumarate; fluvastatin; fluvstatin-glucuronide; des-isopropyl-dihydro-fluvastatin-tetranor; des-isopropyl-dihydro-fluvastatin-tetranor-glucuronide; D-Glucose 6-phosphate; D-Galactose; D-Galactarate; D-Galactonate; galactitol; D-Galacturonate; D-Glucosamine; gamma-butyrobetaine; glycocholate; glucuronide-conjugate of 3-methoxy-acetaminophen; D-glucose; D-gluconate; D-glucarate(2-); D-glucuronate; L-glutamine; Galantamine; Galantamine Glucuronide; L-glutamate; Glycine; Glycyl-L-asparagine; Glycyl-L-aspartate; glycine betaine; Glycerol; Glycerol 3-phosphate; glycolate; Gly-Cys; Glycyl-L-glutamine; Glycyl-L-glutamate; Glycylleucine; Glycyl-L-methionine.

Boundary reactions, extracellular space, both ways: Glycylphenylalanine; Glycylproline; Glycyl-L-tyrosine; Gemfibrozil; Gemfibrozil 1-O-Beta-Glucuronide; Gemfibrozil M1 (4-Ring Hydroxylated Metabolite); Gemfibrozil M2 (Benzyl Alcohol Metabolite); Gemfibrozil M3 (Benzoic Acid Metabolite); M3 Glucuronide; M2 Glucuronide; M1 Glucuronide; Guanosine; glucuronide-thiomethyl-acetaminophen conjugate; proton; Hydrogen; Water; Hexadecanoate (n-C16:0); hexanesulfonate; Hg2+; L-histidine; Hesperetin; Hesperetin 3,7-Diglucuronide; Hesperetin 3-O-Glucuronide (Aglycone Of Hesperidin); Hesperetin 3-O-Sulfate; Hesperetin 3-O-Glucuronide 7-Sulfate; Hesperetin 7-O-Glucuronide (Aglycone Of Hesperidin); Hesperetin 7-O-Sulfate; Hesperetin 7-O-Glucuronide 3-Sulfate; Hypoxanthine; ibuprofen-S; ibuprofen acyl glucuronide; L-Idonate; L-isoleucine; Indomethacin; Indomethacin Glucuronide; indole-3-acetate; Indole; Inosine; Indinavir; Indanyl Glucuronide M1; Isethionic acid; Isoniazid; Isosorbide 5-Mononitrate; Isosorbide 5-Mononitrate 2-Beta-D-Glucuronide; potassium; Ketoprofen (2-(3-Benzoylphenyl)Propionic Acid); Ketoprofen Glucuronide; D-lactate; L-lactate; Lactulose; Lactose; L-leucine; Losartan-E3174/ losartan-M6; Losartan; Losartan-N1-glucuronide; Losartan-M4 (glucuronide derivative); Losartan-N2-glucuronide / Losartan-M7; L-lysine; L-malate; Maltose; Maltohexaose; maltotriose; D-Mannose; D-Mannose 6-phosphate; mannotriose (beta-1,4); Midazolam; Midazolam Glucuronide; Midazolam-Glucuronide; Melibiose; methanol; D-Methionine; L-methionine; L-methionyl-L-alanine; L-methionine-R-sulfoxide; L-Methionine Sulfoxide; magnesium; Misonidazole; Misonidazole Glucuronide; Mn2+; D-Mannitol; 3-(n-Morpholino)Propanesulfonic Acid; Menaquinone 7; Menaquinone 8; Morphine; Morphine 3-Glucuronide; Morphine 6-Glucuronide; methanesulfonate; Metronidazole; Metronidazole Beta-D-Glucuronide; Sodium; Nicotinate; Nicotinamide; Nitrosochloramphenicol; Ammonium; NMN; Nitrite; Nitrate; Nisoldipine (M5); Nisoldipine (M5) Glucuronide; Norverapamil; Norverapamil Glucuronide; Nitrazepam, Benzalin, Neozepam; O2; octadecanoate (n-C18:0); O-Desmethylepigalantamine; O-Desmethylepigalantamine Glucuronide; O-Desmethylgalantamine; O-Desmethylgalantamine Glucuronide; Etravarine Monohydroxylated (M1, M2, M3); Etravarine Monohydroxylated Glucuronide (M7); P-Hydroxyphenobarbital; Phenobarbital O-Glucuronide; Ornithine; oxalate(2-); phenylacetate; Lead; p-Cresol; L-phenylalanine; Protoheme; p-hydroxyphenylpropionic acid; 3-(3-Hydroxyphenyl)Propionate Glucuronide; Phenacetin Glucuronide; hydrogenphosphate; Pimelate; (R)-Pantothenate; Propionate; Diphosphate; Phenylpropanoate; L-proline; Probenecid; Probenecid Acyl Beta-D-Glucuronide; Prontosil; Prontosil Glucuronide; Propranolol; Propranolol Glucuronide; Paroxetine Mi; Paroxetine Mii; Paroxetine Mii Glucuronide; Paroxetine Mi Glucuronide; Putrescine; pitavastatin; pitavastatin-glucuronide; pravastatin; pravastatin glucuronide; Pyridoxamine; Pyridoxal; Pyridoxine; R406; Lactam N-Glucuronide Of R406; R529.

Boundary reactions, extracellular space, both ways: Glucuronide R529; R788 (Fostamatinib); Regorafenib; regorafenib-N-ß-glucuronide; Repaglinide; Repaglinide Acyl-Beta-D-Glucuronide; D-ribose; Riboflavin; L-Rhamnose; SKF 104557 (N-Despropyl Ropinirole); SKF 104557 Carbamyl Glucuronide; SKF 96990; SKF 96990 Glucuronide; Hydroxy Ropinirole; SKF 89124 Glucuronide; rosuvastatin; rosuvastatin-glucuronide; Salicin; Sb-611855 (Intermediate Of M3); Sb_Y (Intermediate Of M4); D-glucitol; SCH 488128; SCH 57871; SCH 57871 Glucuronide; selenate; selenite; D-serine; L-serine; Nw 1689 (N-Dealkylated Safinamide); Nw 1689 Acyl Glucuronide; Sulfathiazole; Sulfathiazole Glucuronide; Siroheme; simvastatin-acyl-glucuronide; 2-Sulfamoylacetylphenol; 2-Sulfamoylacetylphenol Glucuronide; simvastatin dihydroxy acid form; SN-38; SN38 glucuronide; sulfate; Spermidine; Sulfinpyrazone; Sulfinpyrazone Glucuronide; Sulfinpyrazone Sulfone; Sulfinpyrazone Sulfone Glucuronide; Sitagliptin; Sitagliptin M3 (Ether Glucuronide Conjugate Of A Hydroxylated Derivative); Sitagliptin M4 (N-Carbomyl Glucuronide Conjugate); Stachyose; Succinate; Sucrose; sulfoacetate; D-Tagaturonate; N-(2-Methyl-3-Chlorophenyl)-Anthranilic Acid; Taurine; taurocholate; taurochenodeoxycholate; Taurodeoxycholic acid; Troglitazone; Troglitazone Glucuronide; 5,6,7,8-Tetrahydrofolate; Thiamin; L-threonine; thiomethyl-sulphoxide-conjugate-acetaminophen; Thymidine; Tolfenamic Acid; Tolfenamic Acid 1A; Tolfenamic Acid 1B; Tolfenamic Acid 1X; Tolfenamic Acid 2; Tolfenamic Acid 2A; Tolfenamic Acid 3; Tolfenamic Acid 4; N-(2-Hydroxymethyl-3-Chlorophenyl)-Anthranilic Acid; N-(2-Hydroxymethyl-3-Chloro-4-Hydroxyphenyl)-Anthranilic Acid; N-(2-Formyl-3-Chlorophenyl) Anthranilic Acid; N-(2-Methyl-3- Chloro-4-Hydroxyphenyl)-Anthranilic Acid; Tolfenamic Acid M4A; N-(2-Methyl-3-Chloro-5-Hydroxyphenyl)-Anthranilic Acid; Tolfenamic Acid M5A; Tolfenamic Acid M5B; N-(2-Carboxy-3-Chlorophenyl)-Anthranilic Acid; N-(2-Methyl-3-Chloro-4-Metoxyphenyl)-Anthranilic Acid; Telmisartan; Telmisartan Glucuronide; trimethylamine; thiomethyl-conjugate-acetaminophen; Trimethylamine N-oxide; Tolcapone; Tolcapone N-Acetyl Amino Metabolite; Tolcapone N-Acetyl Amino Glucuronide; Tolcapone Amine Derivative; Tolcapone Amine Glucuronide; Tolcapone 3-Beta-D-Glucuronide; Tempol 1-O-Glucuronide And 4-O-Glucoside; Tempol 4-O-Glucoside; Tempol 4-O-Glucuronide; Tempol Hydroxylamine; Trehalose; L-tryptophan; thiomethyl-sulphoxide-acetaminophen-glucuronide; thiosulfate(2-); tetradecanoate (n-C14:0); L-tyrosine; uracil; Uridine; L-valine; Xanthine; xanthosine; aldehydo-D-xylose; Zinc.